Organism: Mus musculus
Category: Metabolite Pathway / Metabolic
Propagated by homology from PW036213

## Description
A triglyceride (TG, triacylglycerol, TAG, or triacylglyceride) is an ester derived from glycerol and three fatty acids. Triglycerides are the main constituents of body fat in humans and other animals, as well as vegetable fat. They are also present in the blood to enable the bidirectional transference of adipose fat and blood glucose from the liver, and are a major component of human skin oils. (Wikipedia) De novo biosynthesis of triglycerides is also known as the phosphatidic acid pathway, and it is mainly associated with the liver and adipose tissue. All membrane-localized enzymes are coloured dark green in the image. First, dihydroxyacetone phosphate (or glycerone phosphate) from glycolysis is used by the cytosolic enzyme glycerol-3-phosphate dehydrogenase [NAD(+)] to synthesize sn-glycerol 3-phosphate. Second, the mitochondrial outer membrane enzyme glycerol-3-phosphate acyltransferase esterifies an acyl-group to the sn-1 position of sn-glycerol 3-phosphate to form 1-acyl-sn-glycerol 3-phosphate (lysophosphatidic acid or LPA). The next three steps are localized to the endoplasmic reticulum membrane. The enzyme 1-acyl-sn-glycerol-3-phosphate acyltransferase converts LPA into phosphatidic acid (1,2-diacyl-sn-glycerol 3-phosphate) by esterifying an acyl-group to the sn-2 position of the glycerol backbone. Next, magnesium-dependent phosphatidate phosphatase catalyzes the conversion of phosphatidic acid into diacylglycerol. Last, the enzyme diacylglycerol O-acyltransferase synthesizes triacylglycerol from diacylglycerol and a fatty acyl-CoA.

## Proteins
Glycerol-3-phosphate dehydrogenase [NAD(+)], cytoplasmic (Gpd1, P13707); Glycerol-3-phosphate dehydrogenase [NAD(+)], cytoplasmic (Gpd1, Q5DTS5); Glycerol-3-phosphate acyltransferase; 1-acyl-sn-glycerol-3-phosphate acyltransferase

## Genes in the diagram
Gpam, Agpat1, Lpin1, Dgat1

## Metabolites
Coenzyme A; Decanoyl-CoA; DG(21:0/10:0/0:0); Dihydroxyacetone phosphate; Glycerol 3-phosphate; Heneicosanoyl-CoA; Hydrogen Ion; Isoheneicosanoyl-CoA; LysoPA(21:0/0:0); NAD; NADH; PA(21:0/10:0); Phosphate; TG(21:0/10:0/i-21:0); Water

## Reactions among these elements
1. Dihydroxyacetone phosphate + NADH => Glycerol 3-phosphate + NAD; enzyme: Glycerol-3-phosphate dehydrogenase [NAD(+)], cytoplasmic (Gpd1)
2. Heneicosanoyl-CoA + Glycerol 3-phosphate => Coenzyme A + LysoPA(21:0/0:0); enzyme: Glycerol-3-phosphate acyltransferase (Gpam)
3. LysoPA(21:0/0:0) + Decanoyl-CoA => Coenzyme A + PA(21:0/10:0); enzyme: 1-Acyl-sn-glycerol-3-phosphate acyltransferase (Agpat2)
4. PA(21:0/10:0) + Water => DG(21:0/10:0/0:0) + Phosphate; enzyme: Phosphatidate phosphatase (Lpin1)
5. DG(21:0/10:0/0:0) + Isoheneicosanoyl-CoA => TG(21:0/10:0/i-21:0) + Coenzyme A; enzyme: Diacylglycerol O-acyltransferase

## References
PMID 3027100, PMID 3755721, PMID 3015943, PMID 1721057, PMID 16682971, PMID 16141072, PMID 9299423, PMID 14656967, PMID 15367102, PMID 11792863, PMID 11138012, PMID 9789033

Pathway: De Novo Triacylglycerol Biosynthesis TG(21:0/10:0/i-21:0) (SMP0141653, PW143321)